One subsystem of iHZ565 (MEWorkbench/biocomponents), a genome-scale metabolic model of Sinorhizobium meliloti 1021: 13 reactions and 10 genes.

reaction | equation | compartment | EC | gene rule | PMID
Erythrose 4-phosphate dehydrogenase | D-Erythrose 4-phosphate + H2O + NAD+ ⇌ 4-Phospho-D-erythronate + 2 H+ + NADH | cytosol | 1.2.1.72 | - | -
Erythronate 4-phosphate (4per) dehydrogenase | 4-Phospho-D-erythronate + NAD+ ⇌ H+ + NADH + 2-Oxo-3-hydroxy-4-phosphobutanoate | cytosol | 1.1.1.290 | SMa2137 | -
O-Phospho-4-hydroxy-L-threonine:2-oxoglutarate aminotransferase | L-Glutamate + 2-Oxo-3-hydroxy-4-phosphobutanoate ⇌ 2-Oxoglutarate + O-Phospho-4-hydroxy-L-threonine | cytosol | 2.6.1.52 | SMc00640 | -
Pyridoxine 5'-phosphate synthase | 1-deoxy-D-xylulose 5-phosphate + NAD+ + O-Phospho-4-hydroxy-L-threonine → CO2 + H+ + 2 H2O + NADH + Pyridoxine 5'-phosphate + Phosphate | cytosol | 1.1.1.262 | ((SM_b20146) or (SM_b20772) or (SMc00580)) and (SMc01407) | -
pyridoxine 5'-phosphate oxidase | O2 + Pyridoxine 5'-phosphate ⇌ Hydrogen peroxide + Pyridoxal 5'-phosphate | cytosol | 1.4.3.5 | SMc00069 | -
Pyridoxal 5-phosphate phosphatase | H2O + Pyridoxal 5'-phosphate → Phosphate + Pyridoxal | cytosol | 3.1.3.74 | SMc01617 | -
pyridoxal kinase | ATP + Pyridoxal → ADP + H+ + Pyridoxal 5'-phosphate | cytosol | 2.7.1.35 | SMc04084 | -
Pyridoxine 5-phosphate phosphatase | H2O + Pyridoxine 5'-phosphate → Phosphate + Pyridoxine | cytosol | 3.1.3.74 | SMc01617 | -
pyridoxine kinase | ATP + Pyridoxine → ADP + H+ + Pyridoxine 5'-phosphate | cytosol | 2.7.1.35 | SMc04084 | -
4-Hydroxy-L-threonine synthase | H2O + O-Phospho-4-hydroxy-L-threonine → 4-Hydroxy-L-threonine + Phosphate | cytosol | 4.2.3.1 | SMc00077 | -
pyridoxamine kinase | ATP + Pyridoxamine → ADP + H+ + Pyridoxamine 5'-phosphate | cytosol | 2.7.1.35 | SMc04084 | -
pyridoxamine 5'-phosphate oxidase | H2O + O2 + Pyridoxamine 5'-phosphate → Hydrogen peroxide + Ammonium + Pyridoxal 5'-phosphate | cytosol | 1.4.3.5 | SMc00069 | -
hypothetical enyme | H2O + Pyridoxamine 5'-phosphate → Phosphate + Pyridoxamine | cytosol | 3.1.3.74 | SMc01617 | -

Subsystem: Vitamin B6 Metabolism